blankName (saracardoso/Metabolic_Models): Fatty acid biosynthesis
Organism: Homo sapiens
62 reactions and 22 genes.

reaction | equation | compartment | EC | gene rule | PMID
MAR00709 | H2O + palmitoyl-CoA -> CoA + H+ + palmitate | peroxisome | 3.1.2.2, 3.1.2.22 | ACOT7 or ACOT2 or PPT1 or BAAT or ACOT4 or ACOT1 or ACOT6 or PPT2 or EGFL8 | 10092594, 6151837 Closed in the default model.
MAR02172 | dodecanoyl-[ACP] + H2O -> [ACP] + H+ + lauric acid | cytosol | 3.1.2.14, 3.1.2.21 | OLAH or FASN | -
MAR02150 | [ACP] + acetyl-CoA -> acetyl-[ACP] + CoA | cytosol | 2.3.1.85 | FASN | 11750882, 4452359, 6137188, 7567999, 7834997, 8962082
MAR02151 | [ACP] + malonyl-CoA -> CoA + malonyl-[ACP] | cytosol | 2.3.1.85, 2.3.1.39 | MCAT or FASN | 11750882, 12882974, 4452359, 6137188, 7567999, 7834997, 8962082
MAR02322: 3-Oxoacyl-Acp Synthase, Mitochondrial Polyunsaturated Fatty Acid Biosynthesis | H+ + hexadecanoyl-[ACP] + malonyl-[ACP] -> [ACP] + CO2 + 3-Oxostearoyl-ACP | cytosol | 2.3.1.85 | OXSM | 11750882, 4452359, 6137188, 7567999, 7834997, 8962082
MAR02323: Fatty Acid Synthase Polyunsaturated Fatty Acid Biosynthesis | H+ + NADPH + 3-Oxostearoyl-ACP -> NADP+ + 3-Hydroxystearoyl-ACP | cytosol | 2.3.1.85 | FASN | 11750882, 4452359, 6137188, 7567999, 7834997, 8962082
MAR02325: Fatty Acid Synthase Polyunsaturated Fatty Acid Biosynthesis | 3-Hydroxystearoyl-ACP -> H2O + (2E)-Octadecenoyl-ACP | cytosol | 2.3.1.85 | FASN | 7567999
MAR02327: Fatty Acid Synthase Polyunsaturated Fatty Acid Biosynthesis | H+ + NADPH + (2E)-Octadecenoyl-ACP -> NADP+ + Stearoyl-ACP | cytosol | 2.3.1.85 | FASN | 7567999
MAR02329: Oleoyl-Acp Hydrolase | H2O + Stearoyl-ACP -> [ACP] + H+ + stearate | cytosol | 2.3.1.85 | OLAH | 7567999
MAR02177 | H2O + tetradecanoyl-[ACP] -> [ACP] + H+ + myristic acid | cytosol | 3.1.2.14, 2.3.1.85 | OLAH or FASN | -
MAR02182 | H2O + hexadecanoyl-[ACP] -> [ACP] + H+ + palmitate | cytosol | 3.1.2.14, 2.3.1.85 | OLAH or FASN | 7567999 Closed in the default model.
MAR11305: Fas180 | 3 H+ + malonyl-CoA + 2 NADPH + palmitate -> CO2 + CoA + H2O + 2 NADP+ + stearate | cytosol | 2.7.1.91 | - | 22041191 Closed in the default model.
MAR02248 | H2O + tridecanoyl-[ACP] -> [ACP] + H+ + tridecylic acid | cytosol | 3.1.2.14, 2.3.1.85 | OLAH or FASN | - Closed in the default model.
MAR02253 | H2O + pentadecanoyl-[ACP] -> [ACP] + H+ + pentadecylic acid | cytosol | 3.1.2.14, 2.3.1.85 | OLAH or FASN | -
MAR02258 | H2O + heptadecanoyl-[ACP] -> [ACP] + H+ + margaric acid | cytosol | 3.1.2.14, 2.3.1.85 | OLAH or FASN | -
MAR00145: Fatty Acyl Coenzyme A Desaturase (N-C18:2CoA -> N-C18:3CoA) | H+ + linolenoyl-CoA + NADH + O2 -> (6Z,9Z,12Z,15Z)-octadecatetraenoyl-CoA + 2 H2O + NAD+ | cytosol | 1.14.19.1 | FADS2 | - Closed in the default model.
MAR00745: Fatty-Acyl Coenzyme A Elongation (N-C20:4CoA) | (6Z,9Z,12Z,15Z)-octadecatetraenoyl-CoA + 5 H+ + malonyl-CoA + 4 NADPH + O2 -> (8Z,11Z,14Z,17Z)-eicosatetraenoyl-CoA + CO2 + CoA + 3 H2O + 4 NADP+ | cytosol | 2.3.1.86 | ELOVL5 or ELOVL4 or ELOVL6 or ELOVL2 | 11138005, 15189125 Closed in the default model.
MAR00186: Fatty Acyl Coenzyme A Desaturase (N-C20:4CoA -> N-C20:5CoA) | (8Z,11Z,14Z,17Z)-eicosatetraenoyl-CoA + H+ + NADH + O2 -> (5Z,8Z,11Z,14Z,17Z)-eicosapentaenoyl-CoA + 2 H2O + NAD+ | cytosol | 1.14.19.1 | FADS1 | - Closed in the default model.
MAR00749: Fatty-Acyl Coenzyme A Elongation (N-C20:5CoA) | (5Z,8Z,11Z,14Z,17Z)-eicosapentaenoyl-CoA + 5 H+ + malonyl-CoA + 4 NADPH + O2 -> (7Z,10Z,13Z,16Z,19Z)-docosapentaenoyl-CoA + CO2 + CoA + 3 H2O + 4 NADP+ | cytosol | 2.3.1.86 | ELOVL5 or ELOVL4 or ELOVL6 or ELOVL2 | 11138005, 15189125 Closed in the default model.
MAR00152: Fatty Acyl Coenzyme A Desaturase (N-C18:2CoA -> N-C18:3CoA) | H+ + linoleoyl-CoA + NADH + O2 -> gamma-linolenoyl-CoA + 2 H2O + NAD+ | cytosol | 1.14.99.25 | FADS2 or FADS1 | -
MAR00743: Fatty-Acyl Coenzyme A Elongation (N-C18:3CoA) | gamma-linolenoyl-CoA + 5 H+ + malonyl-CoA + 4 NADPH + O2 -> CO2 + CoA + dihomo-gamma-linolenoyl-CoA + 3 H2O + 4 NADP+ | cytosol | 2.3.1.86 | ELOVL5 or ELOVL4 or ELOVL6 or ELOVL2 | 11138005, 15189125 Closed in the default model.
MAR00181: Fatty Acyl Coenzyme A Desaturase (N-C20:3CoA -> N-C20:4CoA) | dihomo-gamma-linolenoyl-CoA + H+ + NADH + O2 -> arachidonyl-CoA + 2 H2O + NAD+ | cytosol | 1.14.19.1 | FADS1 | - Closed in the default model.
MAR00747: Fatty-Acyl Coenzyme A Elongation (N-C20:4CoA) | arachidonyl-CoA + 5 H+ + malonyl-CoA + 4 NADPH + O2 -> (7Z,10Z,13Z,16Z)-docosatetraenoyl-CoA + CO2 + CoA + 3 H2O + 4 NADP+ | cytosol | 2.3.1.86 | ELOVL5 or ELOVL4 or ELOVL6 or ELOVL2 | 11138005, 15189125 Closed in the default model.
MAR00205: Fatty Acyl Coenzyme A Desaturase (N-C22:4CoA -> N-C22:5CoA) | H+ + NADH + O2 + (7Z,10Z,13Z,16Z)-docosatetraenoyl-CoA -> (4Z,7Z,10Z,13Z,16Z)-docosapentaenoyl-CoA + 2 H2O + NAD+ | peroxisome | 1.14.19.1 | - | -
MAR00218: Fatty Acyl Coenzyme A Desaturase (N-C22:5CoA -> N-C22:6CoA) | H+ + NADH + O2 + (7Z,10Z,13Z,16Z,19Z)-docosapentaenoyl-CoA -> (4Z,7Z,10Z,13Z,16Z,19Z)-docosahexaenoyl-CoA + 2 H2O + NAD+ | peroxisome | 1.14.19.1 | - | - Closed in the default model.
MAR01036: Fatty Acyl Coenzyme A Synthase (N-C8:0CoA), Lumped Reaction | acetyl-CoA + 9 H+ + 3 malonyl-CoA + 6 NADPH -> 3 CO2 + 3 CoA + 3 H2O + 6 NADP+ + octanoyl-CoA | cytosol | 2.3.1.86 | FASN | 11756679, 15507492, 2669958
MAR01012: Fatty Acyl Coenzyme A Synthase (N-C10:0CoA) | 3 H+ + malonyl-CoA + 2 NADPH + octanoyl-CoA -> CO2 + CoA + decanoyl-CoA + H2O + 2 NADP+ | cytosol | 2.3.1.86 | - | 11756679, 15507492, 2669958 Closed in the default model.
MAR01019: Fatty-Acyl Coenzyme A Synthase (N-C12:0CoA) | decanoyl-CoA + 3 H+ + malonyl-CoA + 2 NADPH -> CO2 + CoA + H2O + lauroyl-CoA + 2 NADP+ | cytosol | 2.3.1.86 | - | 11756679, 15507492 Closed in the default model.
MAR01024: Fatty-Acyl Coenzyme A Synthase (N-C14:0CoA) | 3 H+ + lauroyl-CoA + malonyl-CoA + 2 NADPH -> CO2 + CoA + H2O + myristoyl-CoA + 2 NADP+ | cytosol | 2.3.1.86 | - | 11756679, 15507492, 2669958 Closed in the default model.
MAR01031: Fatty-Acyl Coenzyme A Synthase (N-C16:0CoA) | 3 H+ + malonyl-CoA + myristoyl-CoA + 2 NADPH -> CO2 + CoA + H2O + 2 NADP+ + palmitoyl-CoA | cytosol | 2.3.1.86 | - | 11756679, 15507492, 2669958 Closed in the default model.
MAR00144: Palmitoyl Coenzyme A Desaturase (N-C16:0CoA -> N-C16:1CoA) | H+ + NADH + O2 + palmitoyl-CoA -> 2 H2O + NAD+ + palmitoleoyl-CoA | cytosol | 1.14.19.1 | SCD | 14967823
MAR03618: RE3241C | H+ + malonyl-CoA + palmitoleoyl-CoA -> CO2 + CoA + 3-Oxo-Cis-9-Octadecenoyl Coenzyme A | cytosol | 2.3.1.16 | ELOVL5 or ELOVL4 or ELOVL6 or ELOVL2 | 10970790 Closed in the default model.
MAR03620: RE3242C | H+ + NADPH + 3-Oxo-Cis-9-Octadecenoyl Coenzyme A -> NADP+ + 3(S)-Hydroxy-Cis-9-Octadecenoyl Coenzyme A | cytosol | 2.3.1.16 | - | 10970790 Closed in the default model.
MAR03623: RE3243C | 3(S)-Hydroxy-Cis-9-Octadecenoyl Coenzyme A -> H2O + Trans,Cis-2,9-Octadecadienoyl Coenzyme A | cytosol | 4.2.1.17 | - | 10970790, 11567032, 2114179 Closed in the default model.
MAR03745: RE3244C | H+ + NADPH + Trans,Cis-2,9-Octadecadienoyl Coenzyme A -> NADP+ + oleoyl-CoA | cytosol | 5.1.99.4 | - | 10970790 Closed in the default model.
MAR00149: Fatty Acyl Coenzyme A Desaturase (N-C18:1CoA -> N-C18:2CoA) | H+ + NADH + O2 + oleoyl-CoA -> (6Z,9Z)-octadecadienoyl-CoA + 2 H2O + NAD+ | cytosol | 1.14.99.25 | FADS2 | - Closed in the default model.
MAR01032: Fatty-Acyl Coenzyme A Synthase (N-C18:0CoA) | 3 H+ + malonyl-CoA + 2 NADPH + palmitoyl-CoA -> CO2 + CoA + H2O + 2 NADP+ + stearoyl-CoA | cytosol | 2.3.1.86 | - | 11756679, 15507492, 2669958 Closed in the default model.
MAR00146: Stearoyl Coenzyme A Desaturase (N-C18:0CoA -> N-C18:1CoA) | H+ + NADH + O2 + stearoyl-CoA -> 2 H2O + NAD+ + oleoyl-CoA | cytosol | 1.14.19.1 | SCD | 14967823
MAR00147: Stearoyl Coenzyme A Desaturase (N-C18:0CoA -> N-C18:1CoA) | H+ + NADH + O2 + stearoyl-CoA -> 2 H2O + NAD+ + 11-Octadecenoyl Coenzyme A | cytosol | 1.14.19.1 | SCD | 14967823
MAR00150: Fatty Acyl Coenzyme A Desaturase (N-C18:1CoA -> N-C18:2CoA) | H+ + NADH + O2 + 11-Octadecenoyl Coenzyme A -> (6Z,9Z)-octadecadienoyl-CoA + 2 H2O + NAD+ | cytosol | 1.14.19.1 | FADS2 | - Closed in the default model.
MAR00148: Stearoyl Coenzyme A Desaturase (N-C18:0CoA -> N-C18:1CoA) | H+ + NADH + O2 + stearoyl-CoA -> (2E)-octadecenoyl-CoA + 2 H2O + NAD+ | cytosol | 1.14.19.1 | SCD | 14967823
MAR00151: Fatty Acyl Coenzyme A Desaturase (N-C18:1CoA -> N-C18:2CoA) | (2E)-octadecenoyl-CoA + H+ + NADH + O2 -> (6Z,9Z)-octadecadienoyl-CoA + 2 H2O + NAD+ | cytosol | 1.14.99.25 | FADS2 | -
MAR09938: Desaturation of Myristic Acid to 9-Tetradecenoic Acid | H+ + myristoyl-CoA + NADH + O2 -> 2 H2O + NAD+ + Tetradecenoyl Coenzyme A (N-C14:1) | cytosol | 1.14.19.1 | FADS2 | - Closed in the default model.
MAR01471: B-Ketoacyl Synthetase (Palmitate, N-C16:0) | acetyl-CoA + 20 H+ + 7 malonyl-CoA + 14 NADPH -> 7 CO2 + 8 CoA + 6 H2O + 14 NADP+ + palmitate | cytosol | 2.3.1.85 | - | 11756679, 15507492, 2669958 Closed in the default model.
MAR02185: (3R)-3-Hydroxytetradecanoyl-[Acyl-Carrier-Protein]:NADP+ Oxidoreductase Fatty Acid Biosynthesis | HMA + NADP+ -> 3-oxotetradecanoyl-[ACP] + H+ + NADPH | cytosol | 2.3.1.85 | FASN | 11750882, 4452359, 6137188, 7567999, 7834997, 8962082
MAR02494: RE0569E | H+ + malonyl-CoA + eicosanoyl-CoA -> CO2 + CoA + 3-oxodocosanoyl-CoA | extracellular | - | LOXL2 | 10479480
MAR03619: RE3241R | H+ + malonyl-CoA + palmitoleoyl-CoA -> CO2 + CoA + 3-Oxo-Cis-9-Octadecenoyl Coenzyme A | endoplasmic reticulum | 2.3.1.16 | ELOVL5 or ELOVL1 or ELOVL6 or ELOVL2 | 10970790
MAR03621: RE3242R | H+ + NADPH + 3-Oxo-Cis-9-Octadecenoyl Coenzyme A <-> NADP+ + 3(S)-Hydroxy-Cis-9-Octadecenoyl Coenzyme A | endoplasmic reticulum | 4.2.1.17 | ELOVL1 | 10970790
MAR03624: RE3243R | 3(S)-Hydroxy-Cis-9-Octadecenoyl Coenzyme A <-> H2O + Trans,Cis-2,9-Octadecadienoyl Coenzyme A | endoplasmic reticulum | 4.2.1.17 | ELOVL1 | 10970790, 11567032, 2114179
MAR03749: RE3244R | H+ + NADPH + Trans,Cis-2,9-Octadecadienoyl Coenzyme A <-> NADP+ + oleoyl-CoA | endoplasmic reticulum | - | ELOVL1 | 10970790
MAR03604: RE3224R | H+ + malonyl-CoA + oleoyl-CoA -> CO2 + CoA + 3-oxo-11-cis-eicosenoyl-CoA | endoplasmic reticulum | - | ELOVL5 or ELOVL1 or ELOVL6 or ELOVL2 | 10970790
MAR03607: RE3227R | H+ + NADPH + 3-oxo-11-cis-eicosenoyl-CoA <-> NADP+ + 3(S)-hydroxy-11-cis-eicosenoyl-CoA | endoplasmic reticulum | - | ELOVL1 | 10970790
MAR03608: RE3228R | 3(S)-hydroxy-11-cis-eicosenoyl-CoA <-> H2O + trans,cis-2,11-eicosadienoyl-CoA | endoplasmic reticulum | - | ELOVL1 | 10970790
MAR03609: RE3229R | H+ + NADPH + trans,cis-2,11-eicosadienoyl-CoA <-> (11Z)-eicosenoyl-CoA + NADP+ | endoplasmic reticulum | - | ELOVL1 | 10970790
MAR03605: RE3225R | (11Z)-eicosenoyl-CoA + H+ + malonyl-CoA -> CO2 + CoA + 3-oxo-13cis-docosenoyl-CoA | endoplasmic reticulum | - | ELOVL5 or ELOVL1 or ELOVL6 or ELOVL2 | 10970790
MAR03610: RE3230R | H+ + NADPH + 3-oxo-13cis-docosenoyl-CoA <-> NADP+ + 3(S)-hydroxy-13-cis-docosenoyl-CoA | endoplasmic reticulum | - | ELOVL1 | 10970790
MAR03611: RE3231R | 3(S)-hydroxy-13-cis-docosenoyl-CoA <-> H2O + trans,cis-2,13-docosadienoyl-CoA | endoplasmic reticulum | - | ELOVL1 | 10970790
MAR03612: RE3232R | H+ + NADPH + trans,cis-2,13-docosadienoyl-CoA <-> (13Z)-docosenoyl-CoA + NADP+ | endoplasmic reticulum | - | ELOVL1 | 10970790
MAR03606: RE3226R | (13Z)-docosenoyl-CoA + H+ + malonyl-CoA -> CO2 + CoA + 3-oxo-cis-15-tetracosaenoyl-CoA | endoplasmic reticulum | - | ELOVL5 or ELOVL1 or ELOVL6 or ELOVL2 | 10970790
MAR03615: RE3234R | H+ + NADPH + 3-oxo-cis-15-tetracosaenoyl-CoA <-> NADP+ + 3(S)-hydroxy-cis-15-tetracosaenoyl-CoA | endoplasmic reticulum | 1.1.1.35 | ELOVL1 | 10970790
MAR03616: RE3235R | 3(S)-hydroxy-cis-15-tetracosaenoyl-CoA <-> H2O + trans,cis-2,15-tetracosadienoyl-CoA | endoplasmic reticulum | 1.1.1.35 | ELOVL1 | 10970790
MAR03617: RE3236R | H+ + NADPH + trans,cis-2,15-tetracosadienoyl-CoA <-> (15Z)-tetracosenoyl-CoA + NADP+ | endoplasmic reticulum | - | ELOVL1 | 10970790

Genes: ACOT7, ACOT2, PPT1, BAAT, ACOT4, ACOT1, ACOT6, PPT2, EGFL8, FASN, MCAT, OLAH, SCD, FADS2, FADS1, ELOVL5, ELOVL4, ELOVL6, ELOVL2, OXSM, LOXL2, ELOVL1